Pentose and glucuronate interconversions in Enterococcus faecium UAA722
Subsystem of AGORA2 Enterococcus faecium UAA722, a genome-scale metabolic model of Enterococcus faecium UAA722, version 2.01. It holds 11 reactions and 11 genes.

reaction | equation | compartment | EC | gene rule | PMID
L-arabinitol:NADP oxidoreductase | L-arabinitol + NADP+ <-> L-arabinose + H+ + NADPH | cytosol | 1.1.1.21 | SKE_RS10795 | -
L-arabinose isomerase | L-arabinose <-> L-Ribulose | cytosol | 5.3.1.4 | SKE_RS14265 | -
glucuronate isomerase (D-glucuronate) | D-glucuronate <-> D-Fructuronate | cytosol | 5.3.1.12 | SKE_RS13505 | -
Mannonate oxidoreductase | D-Mannonate + NAD+ <-> D-Fructuronate + H+ + NADH | cytosol | 1.1.1.57 | SKE_RS09075 | -
glucuronate isomerase (D-galacturonate) | D-Galacturonate <-> D-Tagaturonate | cytosol | 5.3.1.12 | SKE_RS13505 | -
tagaturonate reductase | D-Altronate + NAD+ <-> H+ + NADH + D-Tagaturonate | cytosol | 1.1.1.58 | SKE_RS13515 | -
D-mannonate hydrolyase | D-Mannonate -> 2-Dehydro-3-deoxy-D-gluconate + H2O | cytosol | 4.2.1.8 | SKE_RS09080 | -
2-dehydro-3-deoxygluconokinase | 2-Dehydro-3-deoxy-D-gluconate + ATP -> 2-Dehydro-3-deoxy-D-gluconate 6-phosphate + ADP + H+ | cytosol | 2.7.1.178, 2.7.1.45 | SKE_RS04380 | -
L-ribulose-5-phosphate 3-epimerase | L-Ribulose 5-phosphate <-> L-Xylulose 5-phosphate | cytosol | 5.1.3.22, 5.-.-.- | 1157460.3.1740_38.peg | -
L-ribulose-phosphate 4-epimerase | L-Ribulose 5-phosphate <-> D-xylulose 5-phosphate(2-) | cytosol | 5.1.3.4 | SKE_RS10920 or SKE_RS14260 | -
Rhamnulokinase | ATP + L-xylulose <-> ADP + H+ + L-Xylulose 1-phosphate | cytosol | 2.7.1.5 | SKE_RS04345 | -